Phosphonate and phosphinate metabolism in Achromobacter xylosoxidans (strain A8)
Subsystem of Path2Models BMID000000141388, a genome-scale metabolic model of Achromobacter xylosoxidans (strain A8). It holds 10 reactions and 17 genes.
The model assigns no subsystems; reactions are grouped by the KEGG pathway of their KEGG reaction, so a group may be only a fragment of its pathway. Arrows are two-way because the pipeline did not curate directions.

1. phosphoenolpyruvate 2,3-phosphonomutase, EC 5.4.2.9
   H(+) + phosphoenolpyruvate <=> 3-phosphonatopyruvate  (intracellular)
   Genes: AXYL_04811 or MetaCyc_GJUB_4811_MONOMER
   KEGG R00661

2. Phosphonoacetate phosphonohydrolase, EC 3.11.1.2
   H2O + hydrogen phosphonatoacetate(2-) <=> H(+) + acetate + phosphate  (intracellular)
   Genes: AXYL_04356
   KEGG R00318

3. acetyl-CoA:demethylphosphinothricin N-acetyltransferase, EC 2.3.1.-
   H(+) + CoA + N-acetyl demethylphosphinothricin <=> acetyl-CoA(4-) + demethyl-phosphinothricin  (intracellular)
   Genes: AXYL_01178 or AXYL_05940
   KEGG R08871

4. (2-Aminoethyl)phosphonate:pyruvate aminotransferase, EC 2.6.1.37
   (2-aminoethyl)phosphonic acid zwitterion + pyruvate <=> L-alanine zwitterion + phosphonoacetaldehyde  (intracellular)
   Genes: AXYL_00877 or MetaCyc_GJUB_877_MONOMER
   KEGG R04152

5. 2-Phosphonoacetaldehyde phosphonohydrolase, EC 3.11.1.1
   H2O + phosphonoacetaldehyde <=> H(+) + acetaldehyde + phosphate  (intracellular)
   Genes: AXYL_01820 or MetaCyc_GJUB_1820_MONOMER
   KEGG R00747

6. RXN0-6732.c, EC 2.7.8.37
   H(+) + methylphosphonate + ATP <=> alpha-D-ribose 1-methylphosphonate 5-triphosphate + adenine  (intracellular)
   Genes: AXYL_05073 or AXYL_05076 or AXYL_05077 or AXYL_05078
   KEGG R10185

7. RXN0-6733.c, EC 3.6.1.63
   2 H(+) + diphosphate(3-) + alpha-D-ribose 1-methylphosphonate 5-phosphate <=> alpha-D-ribose 1-methylphosphonate 5-triphosphate + H2O  (intracellular)
   Genes: AXYL_05072 or AXYL_05080
   KEGG R10186

8. alpha-D-Ribose 1-methylphosphonate 5-phosphate <=> alpha-D-Ribose-1,2-cyclic-phosphate-5-phosphate + Methane, EC 4.7.1.1
   alpha-D-ribose 1-methylphosphonate 5-phosphate <=> kegg_C20440 + methane  (intracellular)
   Genes: AXYL_05075
   KEGG R10204

9. 1-carboxyvinyl carboxyphosphonate phosphorylmutase, EC 2.7.8.23
   1-carboxylatovinyl carboxylatophosphonate(3-) <=> carboxyphosphinopyruvate  (intracellular)
   Genes: MetaCyc_GJUB_2699_MONOMER
   KEGG R08868

10. carboxyphosphonopyruvate carboxy-lyase, EC 2.7.8.23
   H(+) + carboxyphosphinopyruvate <=> CO(2) + 3-[hydroxy(oxido)phosphoranyl]pyruvate(2-)  (intracellular)
   Genes: MetaCyc_GJUB_2699_MONOMER
   KEGG R08869